A KEGG organism pathway
Organism: Burkholderia pseudomallei A79A (Prokaryotes > Bacteria > Betaproteobacteria > Burkholderia)
The steps and any description are KEGG's general ones. This genome's genes are matched to them by orthology.

[Reaction sequence 1]
1) 5-(2-Hydroxyethyl)-4-methylthiazole => 4-Methyl-5-(2-phosphooxyethyl)thiazole. ATP + 5-(2-Hydroxyethyl)-4-methylthiazole <=> ADP + 4-Methyl-5-(2-phosphooxyethyl)thiazole (R04448, EC 2.7.1.50). Catalysed by hydroxyethylthiazole kinase: X996_4336.
2) New starting compound: 4-Amino-5-hydroxymethyl-2-methylpyrimidine => 4-Amino-2-methyl-5-(phosphooxymethyl)pyrimidine. ATP + 4-Amino-5-hydroxymethyl-2-methylpyrimidine <=> ADP + 4-Amino-2-methyl-5-(phosphooxymethyl)pyrimidine (R03471, EC 2.7.1.49). Catalysed by hydroxymethylpyrimidine/phosphomethylpyrimidine kinase: thiD (X996_4305), X996_1464, thiD (X996_1990).
3) 4-Amino-2-methyl-5-(phosphooxymethyl)pyrimidine => 4-Amino-5-hydroxymethyl-2-methylpyrimidine diphosphate. ATP + 4-Amino-2-methyl-5-(phosphooxymethyl)pyrimidine <=> ADP + 4-Amino-5-hydroxymethyl-2-methylpyrimidine diphosphate (R04509, EC 2.7.4.7). Catalysed by hydroxymethylpyrimidine/phosphomethylpyrimidine kinase: thiD, X996_1464.
4) 4-Amino-5-hydroxymethyl-2-methylpyrimidine diphosphate + 4-Methyl-5-(2-phosphooxyethyl)thiazole => Thiamin monophosphate. 4-Amino-5-hydroxymethyl-2-methylpyrimidine diphosphate + 4-Methyl-5-(2-phosphooxyethyl)thiazole <=> Diphosphate + Thiamin monophosphate (R03223, EC 2.5.1.3). Catalysed by thiamine-phosphate pyrophosphorylase: thiE (X996_969), X996_5742.

[Reaction sequence 2 (genes listed for only part of it)]
1) Sulfur-carrier protein => Adenylyl-[sulfur-carrier protein]. Reaction R07459. No gene is listed for this step.
2) Adenylyl-[sulfur-carrier protein] => Thiocarboxy-[sulfur-carrier protein]. Reaction R07461. No gene is listed for this step.
3) New starting compound: Glycine => Iminoglycine. Glycine + Oxygen <=> Iminoglycine + Hydrogen peroxide (R07463, EC 1.4.3.19). Catalysed by glycine oxidase: X996_966.
4) 1-Deoxy-D-xylulose 5-phosphate + Iminoglycine + Thiocarboxy-[sulfur-carrier protein] => 2-[(2R,5Z)-2-Carboxy-4-methylthiazol-5(2H)-ylidene]ethyl phosphate. 1-Deoxy-D-xylulose 5-phosphate + Iminoglycine + Thiocarboxy-[sulfur-carrier protein] <=> 2-[(2R,5Z)-2-Carboxy-4-methylthiazol-5(2H)-ylidene]ethyl phosphate + Sulfur-carrier protein + 2 H2O (R10247, EC 2.8.1.10). Catalysed by thiazole synthase: X996_968.
5) 2-[(2R,5Z)-2-Carboxy-4-methylthiazol-5(2H)-ylidene]ethyl phosphate => 2-(2-Carboxy-4-methylthiazol-5-yl)ethyl phosphate. Reaction R09977. No gene is listed for this step.
6) New starting compound: Aminoimidazole ribotide => 4-Amino-2-methyl-5-(phosphooxymethyl)pyrimidine. Aminoimidazole ribotide + S-Adenosyl-L-methionine <=> 4-Amino-2-methyl-5-(phosphooxymethyl)pyrimidine + 5'-Deoxyadenosine + L-Methionine + Formate + CO (R03472, EC 4.1.99.17). Catalysed by phosphomethylpyrimidine synthase: thiC (X996_2921).
7) 4-Amino-2-methyl-5-(phosphooxymethyl)pyrimidine => 4-Amino-5-hydroxymethyl-2-methylpyrimidine diphosphate. Reaction R04509 (thiD, X996_1464), as in step 3 of reaction sequence 1.
8) 4-Amino-5-hydroxymethyl-2-methylpyrimidine diphosphate + 2-(2-Carboxy-4-methylthiazol-5-yl)ethyl phosphate => Thiamin monophosphate. 4-Amino-5-hydroxymethyl-2-methylpyrimidine diphosphate + 2-(2-Carboxy-4-methylthiazol-5-yl)ethyl phosphate <=> Thiamin monophosphate + Diphosphate + CO2 (R10712, EC 2.5.1.3). Catalysed by thiamine-phosphate pyrophosphorylase: thiE, X996_5742.
9) Thiamin monophosphate => Thiamin diphosphate. ATP + Thiamin monophosphate <=> ADP + Thiamin diphosphate (R00617, EC 2.7.4.16). Catalysed by thiamine-monophosphate kinase: thiL (X996_1195).

[Further reactions]
- Thiamin monophosphate => Thiamine. Thiamin monophosphate + H2O <=> Thiamine + Orthophosphate (R02135, EC 3.1.3.1, 3.1.3.100). Catalysed by alkaline phosphatase: X996_317, X996_318; ribosome biogenesis GTPase / thiamine phosphate phosphatase: rsgA (X996_1673).
- Thiamin diphosphate => Thiamin monophosphate. Thiamin diphosphate + H2O <=> Thiamin monophosphate + Orthophosphate (R00615, EC 3.6.1.-). Catalysed by ribosome biogenesis GTPase / thiamine phosphate phosphatase: rsgA.
- Thiamin diphosphate => Thiamin triphosphate. Thiamin diphosphate + ADP <=> Thiamin triphosphate + AMP (R11319, EC 2.7.4.3). Catalysed by adenylate kinase: adk (X996_3326).
- Thiamine => 5-(2-Hydroxyethyl)-4-methylthiazole. Thiamine + Pyridine <=> Heteropyrithiamine + 5-(2-Hydroxyethyl)-4-methylthiazole (R02863, EC 2.5.1.2). Catalysed by thiamine pyridinylase: X996_4304.
- D-Glyceraldehyde 3-phosphate + Pyruvate => 1-Deoxy-D-xylulose 5-phosphate. Pyruvate + D-Glyceraldehyde 3-phosphate <=> 1-Deoxy-D-xylulose 5-phosphate + CO2 (R05636, EC 2.2.1.7). Catalysed by 1-deoxy-D-xylulose-5-phosphate synthase: dxs (X996_5778).
- [Enzyme]-cysteine + L-Cysteine => [Enzyme]-S-sulfanylcysteine. [Enzyme]-cysteine + L-Cysteine <=> [Enzyme]-S-sulfanylcysteine + L-Alanine (R07460, EC 2.8.1.7). Catalysed by cysteine desulfurase: X996_5389, iscS (X996_1877).

Name of this pathway: Thiamine metabolism - Burkholderia pseudomallei A79A
KEGG pathway bpso00730
Class: Metabolism > Metabolism of cofactors and vitamins

[Modules complete in this genome]
- Thiamine salvage pathway, HMP/HET => TMP (M00899)
